One subsystem of AGORA2 Acinetobacter baumannii ABNIH4, a genome-scale metabolic model of Acinetobacter baumannii ABNIH4, version 2.01: 3 reactions and 3 genes.

1. 6, 7-Dihydropteridine Reductase, EC 1.5.1.34
   6,7-dihydrobiopterin + H+ + NADH -> NAD+ + 5,6,7,8-tetrahydrobiopterin  (cytosol)
   Genes: ABNIH4_RS30855 or ABNIH4_RS28930

2. GTP Cyclohydrolase I, EC 3.5.4.16
   GTP + H2O -> 7,8-dihydroneopterin 3-triphosphate(4-) + Formate + H+  (cytosol)
   Genes: 992405.3.3478_1.peg

3. NADPH:6, 7-Dihydropteridine Oxidoreductase Ec:1.5.1.34
   6,7-dihydrobiopterin + H+ + NADPH -> NADP+ + 5,6,7,8-tetrahydrobiopterin  (cytosol)
   Genes: ABNIH4_RS28930 or ABNIH4_RS30855

Subsystem: Tetrahydrobiopterin metabolism